One subsystem of Enterobacter-Hormaechei (paromita98/RECONSTRUCTION-OF-GENOME-SCALE-METABOLIC-MODEL), a genome-scale metabolic model of Enterobacter hormaechei: 12 reactions and 4 genes.

reaction | equation | compartment | EC | gene rule | PMID
sn-Glycero-3-phosphocholine glycerophosphohydrolase | H2O + Glycerophosphocholine => H+ + Choline + Glycerol-3-phosphate | cytosol | 3.1.4.46 | NZ_CP035385_1_3250512_3249520 | -
glycerol-3-phosphate dehydrogenase (menaquinone 7) | Glycerol-3-phosphate + Menaquinone 7 => Glycerone-phosphate + mql7 | cytosol | 1.1.5.3 | NZ_CP035385_1_3252181_3253797 and NZ_CP035385_1_3253799_3254974 and NZ_CP035385_1_3255013_3256179 | -
sn-glycerol 3-phosphate:ubiquinone-8 oxidoreductase | Glycerol-3-phosphate + Ubiquinone-8 => Glycerone-phosphate + Ubiquinol-8 | cytosol | 1.1.5.3 | NZ_CP035385_1_3252181_3253797 and NZ_CP035385_1_3253799_3254974 and NZ_CP035385_1_3255013_3256179 | -
glycerol-3-phosphate dehydrogenase (menaquinone-8) | Glycerol-3-phosphate + Menaquinone 8 => Glycerone-phosphate + Menaquinol 8 | cytosol | 1.1.5.3 | NZ_CP035385_1_3252181_3253797 and NZ_CP035385_1_3253799_3254974 and NZ_CP035385_1_3255013_3256179 | -
anaerobic glycerol-3-phosphate dehydrogenase | Glycerol-3-phosphate + 2-Demethylmenaquinone 8 => Glycerone-phosphate + 2-Demethylmenaquinol 8 | cytosol | 1.1.5.3 | NZ_CP035385_1_3252181_3253797 and NZ_CP035385_1_3253799_3254974 and NZ_CP035385_1_3255013_3256179 | -
glycerol-3-phosphate dehydrogenase (methylmenaquinone 7) | Glycerol-3-phosphate + methylmenaquinone 7 => Glycerone-phosphate + methymenaquinol 7 | cytosol | 1.1.5.3 | NZ_CP035385_1_3252181_3253797 and NZ_CP035385_1_3253799_3254974 and NZ_CP035385_1_3255013_3256179 | -
sn-glycerol 3-phosphate:ubiquinone oxidoreductase | Glycerol-3-phosphate + Q => Glycerone-phosphate + QH2 | cytosol | 1.1.5.3 | NZ_CP035385_1_3252181_3253797 and NZ_CP035385_1_3253799_3254974 and NZ_CP035385_1_3255013_3256179 | -
sn-glycerol 3-phosphate:quinone oxidoreductase | Glycerol-3-phosphate + Chinone => Glycerone-phosphate + Quinol | cytosol | 1.1.5.3 | NZ_CP035385_1_3252181_3253797 and NZ_CP035385_1_3253799_3254974 and NZ_CP035385_1_3255013_3256179 | -
1-(sn-glycero-3-phospho)-1D-myo-inositol glycerophosphohydrolase | H2O + sn-glycero-3-Phospho-1-inositol => H+ + Glycerol-3-phosphate + L-Inositol | cytosol | 3.1.4.46 | NZ_CP035385_1_3250512_3249520 | -
sn-Glycero-3-phosphoethanolamine glycerophosphohydrolase | H2O + Glycerophosphoethanolamine => H+ + Glycerol-3-phosphate + Aminoethanol | cytosol | 3.1.4.46 | NZ_CP035385_1_3250512_3249520 | -
Glycerophosphodiester phosphodiesterase (Glycerophosphoserine) | H2O + Glycerophosphoserine => H+ + L-Serine + Glycerol-3-phosphate | cytosol | 3.1.4.46 | NZ_CP035385_1_3250512_3249520 | -
Glycerophosphodiester phosphodiesterase (Glycerophosphoglycerol) | H2O + Glycerophosphoglycerol => H+ + Glycerol-3-phosphate + Glycerol | cytosol | 3.1.4.46 | NZ_CP035385_1_3250512_3249520 | -

Subsystem: glycerophosphodiester degradation